ecModel_batch (SysBioChalmers/EnzymeConstrained_humanModels), a genome-scale metabolic model of Homo sapiens: subsystems with one or two reactions

- palmitoyl-CoA → R Group 1 Coenzyme A in the cytosol. R Group Artificial Flux, no gene assigned.
Subsystem: R group synthesis

- 10 CoA + 10 H2O + 10 NAD+ + 10 O2 + tricosanoyl-CoA → 10 acetyl-CoA + 10 H+ + 10 H2O2 + 10 NADH + propanoyl-CoA in the peroxisome. HMR 3056, no gene assigned.
Subsystem: Beta oxidation of odd-chain fatty acids (peroxisomal)

- 3 O2 [mitochondria] + 2 protoporphyrinogen IX [mitochondria] + 0.011111 prot_P50336 [extracellular] → 6 H2O [mitochondria] + 2 protoporphyrin [mitochondria]. Protoporphyrinogen Oxidase, Mitochondrial (No1), encoded by PPOX.
- Fe2+ [mitochondria] + protoporphyrin [mitochondria] + 0.0027778 prot_P22830 [extracellular] → 2 H+ [mitochondria] + heme [mitochondria]. Ferrochelatase, Mitochondrial (No1), encoded by FECH.
Subsystem: Heme synthesis

- 1-acylglycerol-3P-LD-TG1 pool [cytosol] + H2O [cytosol] + 0.00024582 prot_Q99685 [extracellular] → glycerol [cytosol] + H+ [cytosol] + R Total 2 Position [cytosol]. Lipase (No1), encoded by MGLL.
Subsystem: Triacylglycerol synthesis

- AKG [mitochondria] + phenylalanine [mitochondria] + 6.3131e-07 prot_P00505 [extracellular] → glutamate [mitochondria] + phenylpyruvate [mitochondria]. Phenylalanine Transaminase, Mitochondrial (No1), encoded by GOT2.
- glutamate [mitochondria] + phenylpyruvate [mitochondria] + 2.5253e-06 prot_P00505 [extracellular] → AKG [mitochondria] + phenylalanine [mitochondria]. Phenylalanine Transaminase, Mitochondrial (reversible) (No1), encoded by GOT2.
Subsystem: Phenylalanine metabolism

- 2 ATP [mitochondria] + CO2 [mitochondria] + H2O [mitochondria] + NH4+ [mitochondria] + 0.0053419 prot_P31327 [extracellular] → 2 ADP [mitochondria] + carbamoyl-phosphate [mitochondria] + 3 H+ [mitochondria] + Pi [mitochondria]. Carbon-Dioxide:Ammonia Ligase (ADP-Forming, Carbamate-Phosphorylating)  (No1), encoded by CPS1.
Subsystem: Urea cycle

- FAD + H2O + 4.2735e-07 prot_P22413 → AMP + 2 H+ + FMN in the extracellular. FAD Diphosphatase (No1), encoded by ENPP1.
Subsystem: Vitamin B2 metabolism

- ATP [cytosol] + cysteine [cytosol] + D-4-phosphopantothenate [cytosol] + 0.00049603 prot_Q9HAB8 [extracellular] → (R)-4-phosphopantothenoyl-cysteine [cytosol] + AMP [cytosol] + H+ [cytosol] + PPi [cytosol]. Phosphopantothenate-Cysteine Ligase (No1), encoded by PPCS.
Subsystem: CoA synthesis